Gut microbiome atlas model msp_0789: Aminoacyl-tRNA biosynthesis
Organism: Prevotella sp. CAG:1185 (metagenomic species pangenome msp_0789)
18 reactions.
The model file names no subsystems; reactions are grouped by the subsystem or pathway that their identifiers have in BiGG, VMH, KEGG or MetaCyc, so a group may be only a fragment of its pathway.

1. L-Tyrosine:tRNA(Tyr) ligase (AMP-forming), EC 6.1.1.1
   ATP + H+ + L-Tyrosine + tRNA(Tyr) -> PPi + AMP + L-Tyrosyl-tRNA(Tyr)  (cytosol)

2. L-Alanine:tRNA(Ala) ligase (AMP-forming), EC 6.1.1.7
   ATP + L-Alanine + H+ + tRNA(Ala) -> PPi + AMP + L-Alanyl-tRNA  (cytosol)

3. L-Arginine:tRNA(Arg) ligase (AMP-forming), EC 6.1.1.19
   ATP + L-Arginine + H+ + tRNA(Arg) -> PPi + AMP + L-Arginyl-tRNA  (cytosol)

4. L-Asparagine:tRNA(Asn) ligase (AMP-forming), EC 6.1.1.22
   ATP + H+ + L-Asparagine + tRNA(Asn) -> PPi + AMP + Asn-tRNA(Asn)  (cytosol)

5. L-Cysteine:tRNA(Cys) ligase (AMP-forming), EC 6.1.1.16
   ATP + H+ + L-Cysteine + tRNA(Cys) -> PPi + AMP + L-Cysteinyl-tRNA(Cys)  (cytosol)

6. L-Glutamine:tRNA(Gln) ligase (AMP-forming), EC 6.1.1.18
   ATP + L-Glutamine + H+ + tRNA(Gln) -> PPi + AMP + Gln-tRNA(Gln)  (cytosol)

7. Glycine:tRNA(Gly) ligase (AMP-forming), EC 6.1.1.14
   ATP + Glycine + H+ + tRNA(Gly) -> PPi + AMP + Glycyl-tRNA(Gly)  (cytosol)

8. L-Histidine:tRNA(His) ligase (AMP-forming), EC 6.1.1.21
   ATP + H+ + L-Histidine + tRNA(His) -> PPi + AMP + L-Histidyl-tRNA(His)  (cytosol)

9. L-Isoleucine:tRNA(Ile) ligase (AMP-forming), EC 6.1.1.5
   ATP + H+ + L-Isoleucine + tRNA(Ile) -> PPi + AMP + L-Isoleucyl-tRNA(Ile)  (cytosol)

10. L-Leucine:tRNA(Leu) ligase (AMP-forming), EC 6.1.1.4
   ATP + H+ + L-Leucine + tRNA(Leu) -> PPi + AMP + L-Leucyl-tRNA  (cytosol)

11. L-Methionine:tRNAMet ligase (AMP-forming), EC 6.1.1.10
   ATP + L-Methionine + H+ + tRNA(Met) -> PPi + AMP + L-Methionyl-tRNA  (cytosol)

12. L-Phenylalanine:tRNA(Ala) ligase (AMP-forming), EC 6.1.1.20
   ATP + L-Phenylalanine + H+ + tRNA(Phe) -> PPi + AMP + L-Phenylalanyl-tRNA(Phe)  (cytosol)

13. L-Proline:tRNA(Pro) ligase (AMP-forming), EC 6.1.1.15
   ATP + H+ + L-Proline + tRNA(Pro) -> PPi + AMP + L-Prolyl-tRNA(Pro)  (cytosol)

14. L-Serine:tRNA(Ser) ligase (AMP-forming), EC 6.1.1.11
   ATP + L-Serine + tRNA(Ser) -> PPi + AMP + L-Seryl-tRNA(Ser)  (cytosol)

15. L-Threonine:tRNA(Thr) ligase (AMP-forming), EC 6.1.1.3
   ATP + L-Threonine + tRNA(Thr) -> PPi + AMP + L-Threonyl-tRNA(Thr)  (cytosol)

16. L-Tryptophan -tRNA(Trp) ligase (AMP-forming), EC 6.1.1.2
   ATP + L-Tryptophan + H+ + tRNA(Trp) -> PPi + AMP + L-Tryptophanyl-tRNA(Trp)  (cytosol)

17. L-Valine:tRNAVal ligase (AMP-forming), EC 6.1.1.9
   ATP + H+ + L-Valine + tRNA(Val) -> PPi + AMP + L-Valyl-tRNA(Val)  (cytosol)

18. L-Aspartate:tRNA(Asp) ligase (AMP-forming), EC 6.1.1.12, 6.1.1.23
   ATP + L-Aspartate + H+ + tRNA(Asp) -> PPi + AMP + L-Aspartyl-tRNA(Asp)  (cytosol)